Fatty Acid Metabolism in Christensenella hongkongensis
Subsystem of Catabacter (bioasp/seed2lp), a genome-scale metabolic model of Christensenella hongkongensis. It holds 3 reactions.
The model file names no subsystems; reactions are grouped by the subsystem or pathway that their identifiers have in BiGG, VMH, KEGG or MetaCyc, so a group may be only a fragment of its pathway.

1. FAO10
   ATP + 9 CoA + 7 FAD + 8 H2O + 8 NAD+ + Octadecenoate (n-C18:1) → 9 Acetyl-CoA + AMP + 7 FADH2 + 8 H+ + 8 NADH + Diphosphate  (cytosol)

2. Fatty acid synthase  n C120 (FAS120), EC 2.3.1.85
   Decanoate (n-C10:0) + 3 H+ + Malonyl-CoA + 2 NADPH → CO2 + CoA + Dodecanoate (n-C12:0) + H2O + 2 NADP+  (cytosol)

3. PLIPA1E180, EC 3.1.1.32
   H2O + Phosphatidylethanolamine (dioctadecanoyl, n-C18:0) → 2-Acyl-sn-glycero-3-phosphoethanolamine (n-C18:0) + H+ + Octadecanoate (n-C18:0)  (cytosol)